Transport, Outer Membrane Porin in an organism or community that the file does not name
Subsystem of model1 (rafaefarrukh/BSc_Thesis), a genome-scale metabolic model of an organism or community that the file does not name. It holds 78 reactions and 2 genes.
The model file names no subsystems; reactions are grouped by the subsystem or pathway that their identifiers have in BiGG, VMH, KEGG or MetaCyc, so a group may be only a fragment of its pathway.

1. 23cAMP transport via diffusion (extracellular to periplasm) (23CAMPtex)
   2',3'-Cyclic AMP [extracellular space] <-> 2',3'-Cyclic AMP [periplasm]

2. 23cCMP transport via diffusion (extracellular to periplasm) (23CCMPtex)
   2',3'-Cyclic CMP [extracellular space] <-> 2',3'-Cyclic CMP [periplasm]

3. 23cGMP transport via diffusion (extracellular to periplasm) (23CGMPtex)
   2',3'-Cyclic GMP [extracellular space] <-> 2',3'-Cyclic GMP [periplasm]

4. 23cUMP transport via diffusion (extracellular to periplasm) (23CUMPtex)
   2',3'-Cyclic UMP [extracellular space] <-> 2',3'-Cyclic UMP [periplasm]

5. Acetoacetate transport via diffusion (extracellular to periplasm) (ACACtex)
   Acetoacetate [extracellular space] <-> Acetoacetate [periplasm]

6. N-Acetyl-D-glucosamine transport via diffusion (extracellular to periplasm) (ACGAtex)
   N-Acetyl-D-glucosamine [extracellular space] <-> N-Acetyl-D-glucosamine [periplasm]

7. Cisaconitat transport via diffusion extracellular to periplasm (ACONCtex)
   Cis-Aconitate [extracellular space] <-> Cis-Aconitate [periplasm]

8. Acetate transport via diffusion (extracellular to periplasm) (ACtex)
   Acetate [extracellular space] <-> Acetate [periplasm]
   Genes: MPDKNC_00650

9. AEP transport via diffusion extracellular to periplasm (AEPtex)
   2-Aminoethylphosphonate [extracellular space] <-> 2-Aminoethylphosphonate [periplasm]

10. Agmatine transport via diffusion (extracellular to periplasm) (AGMtex)
   Agmatine [extracellular space] <-> Agmatine [periplasm]

11. L-alanine transport via diffusion (extracellular to periplasm) (ALAtex)
   L-Alanine [extracellular space] <-> L-Alanine [periplasm]

12. Beta-alanine transport via diffusion (extracellular to periplasm) (BALAtex)
   Beta-Alanine [extracellular space] <-> Beta-Alanine [periplasm]

13. Butanesulfonate transport via diffusion (extracellular to periplasm) (BUTSO3tex)
   Butanesulfonate [extracellular space] <-> Butanesulfonate [periplasm]
   Genes: MPDKNC_00650

14. Butyrate transport via diffusion (extracellular to periplasm) (BUTtex)
   Butyrate (n-C4:0) [extracellular space] <-> Butyrate (n-C4:0) [periplasm]
   Genes: MPDKNC_00650

15. Calcium (Ca+2) transport via diffusion (extracellular to periplasm) (CA2tex), EC 3.6.3.8
   Calcium [extracellular space] <-> Calcium [periplasm]
   Genes: MPDKNC_00650

16. Cadmium (Cd+2) transport via diffusion (extracellular to periplasm) (CD2tex)
   Cadmium [extracellular space] <-> Cadmium [periplasm]
   Genes: MPDKNC_00650

17. Chloride (Cl-1) transport via diffusion (extracellular to periplasm) (CLtex)
   Chloride [extracellular space] <-> Chloride [periplasm]
   Genes: MPDKNC_00650

18. CO2 transport via diffusion (extracellular to periplasm) (CO2tex)
   CO2 [extracellular space] <-> CO2 [periplasm]
   Genes: MPDKNC_00650 (can also be spontaneous)

19. Cobalt (Co+2) transport via diffusion (extracellular to periplasm) (COBALT2tex)
   Co2+ [extracellular space] <-> Co2+ [periplasm]
   Genes: MPDKNC_00650

20. Copper (Cu+2) transport via diffusion (extracellular to periplasm) (CU2tex)
   Copper [extracellular space] <-> Copper [periplasm]
   Genes: MPDKNC_00650

21. Cytidine transport via diffusion (extracellular to periplasm) (CYTDtex)
   Cytidine [extracellular space] <-> Cytidine [periplasm]

22. Decanoate transport via diffusion (extracellular to periplasm) (DCAtex)
   Decanoate (n-C10:0) [extracellular space] <-> Decanoate (n-C10:0) [periplasm]

23. D-serine transport via diffusion (extracellular to periplasm) (DSERtex)
   D-Serine [extracellular space] <-> D-Serine [periplasm]

24. Ethanesulfonate transport via diffusion (extracellular to periplasm) (ETHSO3tex)
   Ethanesulfonate [extracellular space] <-> Ethanesulfonate [periplasm]
   Genes: MPDKNC_00650

25. Ethanol transport via diffusion (extracellular to periplasm) (ETOHtex)
   Ethanol [extracellular space] <-> Ethanol [periplasm]
   Genes: MPDKNC_00650

26. Iron (II) transport via diffusion (extracellular to periplasm) (FE2tex)
   Fe2+ [extracellular space] <-> Fe2+ [periplasm]
   Genes: MPDKNC_00650 or MPDKNC_04458

27. Iron (III) transport via diffusion (extracellular to periplasm) (FE3tex)
   Iron (Fe3+) [extracellular space] <-> Iron (Fe3+) [periplasm]
   Genes: MPDKNC_00650

28. Formate transport via diffusion (extracellular to periplasm) (FORtex)
   Formate [extracellular space] <-> Formate [periplasm]
   Genes: MPDKNC_00650

29. D-galacturonate transport via diffusion (extracellular to periplasm) (GALURtex)
   D-Galacturonate [extracellular space] <-> D-Galacturonate [periplasm]
   Genes: MPDKNC_00650

30. D-glucuronat transport via diffusion (extracellular to periplasm) (GLCURtex)
   D-Glucuronate [extracellular space] <-> D-Glucuronate [periplasm]
   Genes: MPDKNC_00650

31. L-glutamate transport via diffusion (extracellular to periplasm) (GLUtex)
   L-Glutamate [extracellular space] <-> L-Glutamate [periplasm]

32. Glycine betaine transport via diffusion (extracellular to periplasm) (GLYBtex)
   Glycine betaine [extracellular space] <-> Glycine betaine [periplasm]

33. Glycerol transport via diffusion (extracellular to periplasm) (GLYCtex)
   Glycerol [extracellular space] <-> Glycerol [periplasm]
   Genes: MPDKNC_00650

34. Glycine transport via diffusion (extracellular to periplasm) (GLYtex)
   Glycine [extracellular space] <-> Glycine [periplasm]

35. H2O transport via diffusion (extracellular to periplasm) (H2Otex)
   H2O [extracellular space] <-> H2O [periplasm]
   Genes: MPDKNC_00650 (can also be spontaneous)

36. Hydrogen transport via diffusion (extracellular to periplasm) (H2tex)
   Hydrogen [extracellular space] <-> Hydrogen [periplasm]
   Genes: MPDKNC_00650

37. Mercury (Hg+2) transport via diffusion (extracellular to periplasm) (HG2tex)
   Mercury charged 2 [extracellular space] <-> Mercury charged 2 [periplasm]

38. Hexanoate transport via diffusion (extracellular to periplasm) (HXAtex)
   Hexanoate (n-C6:0) [extracellular space] <-> Hexanoate (n-C6:0) [periplasm]

39. Hypoxanthine transport via diffusion (extracellular to periplasm) (HYXNtex)
   Hypoxanthine [extracellular space] <-> Hypoxanthine [periplasm]
   Genes: MPDKNC_00650

40. Proton transport via diffusion (extracellular to periplasm) (Htex)
   H+ [extracellular space] <-> H+ [periplasm]
   Genes: MPDKNC_00650

41. Citrate transport via diffusion extracellular to periplasm (ICITtex)
   Isocitrate [extracellular space] <-> Isocitrate [periplasm]

42. L-isoleucine transport via diffusion (extracellular to periplasm) (ILEtex)
   L-Isoleucine [extracellular space] <-> L-Isoleucine [periplasm]
   Genes: MPDKNC_00650

43. Isethionate transport via diffusion (extracellular to periplasm) (ISETACtex)
   Isethionic acid [extracellular space] <-> Isethionic acid [periplasm]
   Genes: MPDKNC_00650

44. Potassium transport via diffusion (extracellular to periplasm) (Ktex)
   Potassium [extracellular space] <-> Potassium [periplasm]
   Genes: MPDKNC_00650

45. L-alanyl-L-glutamate transport via diffusion (extracellular to periplasm) (LALALGLUtex)
   L-alanine-L-glutamate [extracellular space] <-> L-alanine-L-glutamate [periplasm]

46. L-leucine transport via diffusion (extracellular to periplasm) (LEUtex)
   L-Leucine [extracellular space] <-> L-Leucine [periplasm]
   Genes: MPDKNC_00650

47. L-lysine transport via diffusion (extracellular to periplasm) (LYStex)
   L-Lysine [extracellular space] <-> L-Lysine [periplasm]
   Genes: MPDKNC_00650

48. D-Malate transport via diffusion (extracellular to periplasm) (MALDtex)
   D-Malate [extracellular space] <-> D-Malate [periplasm]

49. 2-O-alpha-mannosyl-D-glycerate transport via diffusion (extracellular to periplasm) (MANGLYCtex)
   2(alpha-D-Mannosyl)-D-glycerate [extracellular space] <-> 2(alpha-D-Mannosyl)-D-glycerate [periplasm]

50. Methanol transport via diffusion (extracellular to periplasm) (MEOHtex)
   Methanol [extracellular space] <-> Methanol [periplasm]
   Genes: MPDKNC_00650 (can also be spontaneous)

51. Magnesium (Mg+2) transport via diffusion (extracellular to periplasm) (MG2tex)
   Magnesium [extracellular space] <-> Magnesium [periplasm]
   Genes: MPDKNC_00650

52. S-methyl-L-methionine transport via diffusion (extracellular to periplasm) (MMETtex)
   S-Methyl-L-methionine [extracellular space] <-> S-Methyl-L-methionine [periplasm]

53. Mannitol transport via diffusion (extracellular to periplasm) (MNLtex)
   D-Mannitol [extracellular space] <-> D-Mannitol [periplasm]

54. Manganese (Mn+2) transport via diffusion (extracellular to periplasm) (MNtex)
   Manganese [extracellular space] <-> Manganese [periplasm]
   Genes: MPDKNC_00650

55. Molybdate transport via diffusion (extracellular to periplasm) (MOBDtex)
   Molybdate [extracellular space] <-> Molybdate [periplasm]
   Genes: MPDKNC_00650

56. Methanesulfonate transport via diffusion (extracellular to periplasm) (MSO3tex)
   Methanesulfonate [extracellular space] <-> Methanesulfonate [periplasm]
   Genes: MPDKNC_00650

57. Sodium transport via diffusion (extracellular to periplasm) (NAtex)
   Sodium [extracellular space] <-> Sodium [periplasm]
   Genes: MPDKNC_00650

58. Ammonia transport via diffusion (extracellular to periplasm) (NH4tex)
   Ammonium [extracellular space] <-> Ammonium [periplasm]
   Genes: MPDKNC_00650 (can also be spontaneous)

59. Nickel transport via diffusion (extracellular to periplasm) (NI2tex)
   Nickel [extracellular space] <-> Nickel [periplasm]
   Genes: MPDKNC_00650

60. Nitrite transport via diffusion (extracellular to periplasm) (NO2tex)
   Nitrite [extracellular space] <-> Nitrite [periplasm]
   Genes: MPDKNC_00650

61. Nitrate transport via diffusion (extracellular to periplasm) (NO3tex)
   Nitrate [extracellular space] <-> Nitrate [periplasm]
   Genes: MPDKNC_00650

62. Oxygen transport via diffusion (extracellular to periplasm) (O2tex)
   O2 [extracellular space] <-> O2 [periplasm]
   Genes: none (spontaneous)

63. Octanoate transport via diffusion (extracellular to periplasm) (OCTAtex)
   Octanoate (n-C8:0) [extracellular space] <-> Octanoate (n-C8:0) [periplasm]

64. Phosphate transport via diffusion (extracellular to periplasm) (PItex)
   Phosphate [extracellular space] <-> Phosphate [periplasm]
   Genes: MPDKNC_00650

65. Pantothenate transport via diffusion (extracellular to periplasm) (PNTOtex)
   (R)-Pantothenate [extracellular space] <-> (R)-Pantothenate [periplasm]

66. Propionate transport via diffusion (PPAtex)
   Propionate (n-C3:0) [extracellular space] <-> Propionate (n-C3:0) [periplasm]
   Genes: MPDKNC_00650

67. L-Prolinylglycine transport via diffusion (extracellular to periplasm) (PROGLYtex)
   L-Prolinylglycine [extracellular space] <-> L-Prolinylglycine [periplasm]

68. L-proline transport via diffusion (extracellular to periplasm) (PROtex)
   L-Proline [extracellular space] <-> L-Proline [periplasm]

69. Pyruvate transport via diffusion (extracellular to periplasm) (PYRtex)
   Pyruvate [extracellular space] <-> Pyruvate [periplasm]
   Genes: MPDKNC_00650

70. Ribose transport via diffusion (extracellular to periplasm) (RIBtex)
   D-Ribose [extracellular space] <-> D-Ribose [periplasm]

71. Sulfite transport via diffusion (extracellular to periplasm) (SO3tex)
   Sulfite [extracellular space] <-> Sulfite [periplasm]
   Genes: MPDKNC_00650

72. Sulfate transport via diffusion (extracellular to periplasm) (SO4tex)
   Sulfate [extracellular space] <-> Sulfate [periplasm]
   Genes: MPDKNC_00650

73. Sulfoaceate transport via diffusion (extracellular to periplasm) (SULFACtex)
   Sulfoacetate [extracellular space] <-> Sulfoacetate [periplasm]
   Genes: MPDKNC_00650

74. Taurine transport via diffusion (extracellular to periplasm) (TAURtex)
   Taurine [extracellular space] <-> Taurine [periplasm]
   Genes: MPDKNC_00650

75. Thiosulfate transport via diffusion (extracellular to periplasm) (TSULtex)
   Thiosulfate [extracellular space] <-> Thiosulfate [periplasm]
   Genes: MPDKNC_00650

76. L-valine transport via diffusion (extracellular to periplasm) (VALtex)
   L-Valine [extracellular space] <-> L-Valine [periplasm]
   Genes: MPDKNC_00650

77. D-xylose transport via diffusion (extracellular to periplasm) (XYLtex)
   D-Xylose [extracellular space] <-> D-Xylose [periplasm]

78. Zinc (Zn+2) transport via diffusion (extracellular to periplasm) (Zn2tex)
   Zinc [extracellular space] <-> Zinc [periplasm]
   Genes: MPDKNC_00650